A KEGG organism pathway
Organism: Acinetobacter baumannii BJAB0868 (Prokaryotes > Bacteria > other Gammaproteobacteria > Acinetobacter)
The steps and any description are KEGG's general ones. This genome's genes are matched to them by orthology.
Only part of this genome's gene assignments is listed here.

[Reaction sequence 1]
1) Choline => Betaine aldehyde. Choline + Acceptor <=> Betaine aldehyde + Reduced acceptor (R01025, EC 1.1.99.1). Catalysed by choline dehydrogenase: BJAB0868_01036.
2) Betaine aldehyde => Betaine. Betaine aldehyde + NAD+ + H2O <=> Betaine + NADH + 2 H+ (R02565, EC 1.2.1.8). Catalysed by betaine-aldehyde dehydrogenase: BJAB0868_01037, BJAB0868_01257. Alternatively: Betaine aldehyde + NADP+ + H2O <=> Betaine + NADPH + 2 H+ (R02566, EC 1.2.1.8). Catalysed by betaine-aldehyde dehydrogenase: BJAB0868_01037, BJAB0868_01257.

[Reaction sequence 2 (genes listed for only part of it)]
1) Tetrahydrofolate <=> 5,10-Methylenetetrahydrofolate. 5,10-Methylenetetrahydrofolate + Glycine + H2O <=> Tetrahydrofolate + L-Serine (R00945, EC 2.1.2.1). Catalysed by glycine hydroxymethyltransferase: BJAB0868_02546.
2) 5,10-Methylenetetrahydrofolate <=> 5,10-Methenyltetrahydrofolate. 5,10-Methylenetetrahydrofolate + NADP+ <=> 5,10-Methenyltetrahydrofolate + NADPH (R01220, EC 1.5.1.5). Catalysed by methylenetetrahydrofolate dehydrogenase (NADP+) / methenyltetrahydrofolate cyclohydrolase: BJAB0868_02894.
3) 5,10-Methenyltetrahydrofolate <=> 10-Formyltetrahydrofolate. 5,10-Methenyltetrahydrofolate + H2O <=> 10-Formyltetrahydrofolate + H+ (R01655, EC 3.5.4.9). Catalysed by methylenetetrahydrofolate dehydrogenase (NADP+) / methenyltetrahydrofolate cyclohydrolase: BJAB0868_02894.
4) 10-Formyltetrahydrofolate <=> Tetrahydrofolate. Reaction R00943.

[Reaction sequence 3 (genes listed for only part of it)]
1) L-Methionine => S-Adenosyl-L-methionine. Orthophosphate + Diphosphate + S-Adenosyl-L-methionine <=> ATP + L-Methionine + H2O (R00177, EC 2.5.1.6). Catalysed by S-adenosylmethionine synthetase: BJAB0868_01683.
2) S-Adenosyl-L-methionine => S-Adenosyl-L-homocysteine. S-Adenosyl-L-methionine + DNA cytosine <=> S-Adenosyl-L-homocysteine + 5-Methylcytosine in DNA (R04858, EC 2.1.1.37). Catalysed by DNA (cytosine-5)-methyltransferase 1: BJAB0868_00939, BJAB0868_p0029.
3) S-Adenosyl-L-homocysteine => L-Homocysteine. S-Adenosyl-L-homocysteine + H2O <=> Adenosine + L-Homocysteine (R00192, EC 3.13.2.1). Catalysed by adenosylhomocysteinase: BJAB0868_02575.
4) L-Serine + L-Homocysteine => L-Cystathionine. Reaction R01290.

[Further reactions]
* 5-Methyltetrahydrofolate <=> Tetrahydrofolate. 5-Methyltetrahydrofolate + L-Homocysteine <=> Tetrahydrofolate + L-Methionine (R00946, EC 2.1.1.13). Catalysed by 5-methyltetrahydrofolate--homocysteine methyltransferase: BJAB0868_01082.
* 5,10-Methylenetetrahydrofolate <=> Dihydrofolate. dUMP + 5,10-Methylenetetrahydrofolate <=> Dihydrofolate + dTMP (R02101, EC 2.1.1.45). Catalysed by thymidylate synthase: BJAB0868_00517.
* Dihydrofolate <=> Tetrahydrofolate. Tetrahydrofolate + NAD+ <=> Dihydrofolate + NADH + H+ (R00936, EC 1.5.1.3). Catalysed by dihydrofolate reductase: BJAB0868_00516.
* Dihydrofolate <=> Tetrahydrofolate. Tetrahydrofolate + NADP+ <=> Dihydrofolate + NADPH + H+ (R00939, EC 1.5.1.3). Catalysed by dihydrofolate reductase: BJAB0868_00516.
* 5,10-Methylenetetrahydrofolate => 5-Methyltetrahydrofolate. 5-Methyltetrahydrofolate + NAD+ <=> 5,10-Methylenetetrahydrofolate + NADH + H+ (R07168, EC 1.5.1.54). Catalysed by methylenetetrahydrofolate reductase (NADH): BJAB0868_02003, BJAB0868_02576.
* Folinic acid => 5,10-Methenyltetrahydrofolate. ATP + Folinic acid + H+ <=> ADP + Orthophosphate + 5,10-Methenyltetrahydrofolate (R02301, EC 6.3.3.2). Catalysed by 5-formyltetrahydrofolate cyclo-ligase: BJAB0868_01149.
* 5,10-Methenyltetrahydrofolate => Tetrahydrofolate. 5'-Phosphoribosylglycinamide + 5,10-Methenyltetrahydrofolate + H2O <=> 5'-Phosphoribosyl-N-formylglycinamide + Tetrahydrofolate (R04326, EC 2.1.2.2). Catalysed by phosphoribosylglycinamide formyltransferase 1: BJAB0868_02819.
* 10-Formyltetrahydrofolate => Tetrahydrofolate. 10-Formyltetrahydrofolate + H2O <=> Formate + Tetrahydrofolate (R00944, EC 3.5.1.10). Catalysed by formyltetrahydrofolate deformylase: BJAB0868_00510.
* 10-Formyltetrahydrofolate <=> Tetrahydrofolate. 10-Formyltetrahydrofolate + 5'-Phosphoribosylglycinamide <=> Tetrahydrofolate + 5'-Phosphoribosyl-N-formylglycinamide (R04325, EC 2.1.2.2). Catalysed by phosphoribosylglycinamide formyltransferase 1: BJAB0868_02819.
* 10-Formyltetrahydrofolate <=> Tetrahydrofolate. 10-Formyltetrahydrofolate + 1-(5'-Phosphoribosyl)-5-amino-4-imidazolecarboxamide <=> Tetrahydrofolate + 1-(5'-Phosphoribosyl)-5-formamido-4-imidazolecarboxamide (R04560, EC 2.1.2.3). Catalysed by phosphoribosylaminoimidazolecarboxamide formyltransferase / IMP cyclohydrolase: BJAB0868_02429.
* Folate => Tetrahydrofolate. Tetrahydrofolate + 2 NAD+ <=> Folate + 2 NADH + 2 H+ (R00937, EC 1.5.1.3). Catalysed by dihydrofolate reductase: BJAB0868_00516.
* Folate => Tetrahydrofolate. Tetrahydrofolate + 2 NADP+ <=> Folate + 2 NADPH + 2 H+ (R00940, EC 1.5.1.3). Catalysed by dihydrofolate reductase: BJAB0868_00516.
* Folate <=> Dihydrofolate. Dihydrofolate + NAD+ <=> Folate + NADH + H+ (R02235, EC 1.5.1.3). Catalysed by dihydrofolate reductase: BJAB0868_00516.
* Folate <=> Dihydrofolate. Dihydrofolate + NADP+ <=> Folate + NADPH + H+ (R02236, EC 1.5.1.3). Catalysed by dihydrofolate reductase: BJAB0868_00516.

[Other genes on the map]
* BJAB0868_01861: Pyruvate/2-oxoglutarate dehydrogenase complex, dihydrolipoamide dehydrogenase (E3) component-related enzyme [K00382; EC 1.8.1.4]
* BJAB0868_02921: Pyruvate/2-oxoglutarate dehydrogenase complex, dihydrolipoamide dehydrogenase (E3) component-related enzyme [K00382; EC 1.8.1.4]
* BJAB0868_03228: Pyruvate/2-oxoglutarate dehydrogenase complex, dihydrolipoamide dehydrogenase (E3) component-related enzyme [K00382; EC 1.8.1.4]

The pathway described above: One carbon pool by folate - Acinetobacter baumannii BJAB0868
KEGG pathway abaj00670
Class: Metabolism > Metabolism of cofactors and vitamins

[Modules complete in this genome]
* Tetrahydrofolate biosynthesis, GTP => THF (M00126)
* Betaine biosynthesis, choline => betaine (M00555)
